AGORA2 Staphylococcus epidermidis NIHLM015: Cholesterol metabolism
Organism: Staphylococcus epidermidis NIHLM015
4 reactions and 4 genes.

- Dimethylallyl diphosphate + Isopentenyl diphosphate → Geranyl diphosphate + Diphosphate in the cytosol. Dimethylallyltranstransferase (EC 2.5.1.1), encoded by unknown genes and HMPREF9978_RS07025 and unknown gene.
- Geranyl diphosphate + Isopentenyl diphosphate → Farnesyl diphosphate + Diphosphate in the cytosol. Geranyltranstransferase (EC 2.5.1.10), encoded by unknown genes and HMPREF9978_RS07025) or HMPREF9978_RS07025.
- Farnesyl diphosphate + Isopentenyl diphosphate → 2-trans,6-trans,10-trans-geranylgeranyl diphosphate(3-) + Diphosphate in the cytosol. Farnesyltranstransferase (EC 2.5.1.29), encoded by HMPREF9978_RS07230 or HMPREF9978_RS07220.
- Farnesyl diphosphate + Isopentenyl diphosphate → Diphosphate + trans,trans,cis-Geranylgeranyl diphosphate in the cytosol. Farnesyltranstransferase (Trans, Trans, Cis-Geranylgeranyl Diphosphate-Generating) (EC 2.5.1.-), encoded by HMPREF9978_RS08240.